Folate biosynthesis in Pasteurella multocida (strain Pm70)
Subsystem of Path2Models BMID000000141676, a genome-scale metabolic model of Pasteurella multocida (strain Pm70). It holds 25 reactions and 16 genes.
The model assigns no subsystems; reactions are grouped by the KEGG pathway of their KEGG reaction, so a group may be only a fragment of its pathway. Arrows are two-way because the pipeline did not curate directions.

- H(+) + NADH(2-) + folate ⇌ dihydrofolate(2-) + NAD(+) in the intracellular. dihydrofolate:NAD+ oxidoreductase (EC 1.5.1.3), encoded by PM1893.
- H(+) + NADH(2-) + dihydrofolate(2-) ⇌ (6S)-5,6,7,8-tetrahydrofolate + NAD(+) in the intracellular. 5,6,7,8-tetrahydrofolate:NAD+ oxidoreductase (EC 1.5.1.3), encoded by PM1893.
- 2 H(+) + 2 NADH(2-) + folate ⇌ (6S)-5,6,7,8-tetrahydrofolate + 2 NAD(+) in the intracellular. 5,6,7,8-tetrahydrofolate:NAD+ oxidoreductase (EC 1.5.1.3), encoded by PM1893.
- H(+) + dihydrofolate(2-) + NADPH ⇌ NADP(+) + (6S)-5,6,7,8-tetrahydrofolate in the intracellular. 5,6,7,8-tetrahydrofolate:NADP+ oxidoreductase (EC 1.5.1.3), encoded by PM1893.
- H(+) + NADPH + folate ⇌ dihydrofolate(2-) + NADP(+) in the intracellular. dihydrofolate:NADP+ oxidoreductase (EC 1.5.1.3), encoded by PM1893.
- H(+) + dihydrofolate(2-) + ADP + phosphate ⇌ ATP + L-glutamate + 7,8-dihydropteroate in the intracellular. 7,8-dihydropteroate:L-glutamate ligase (ADP-forming) (EC 6.3.2.12, 6.3.2.17), encoded by PM0635.
- 2-Amino-4-hydroxy-6-hydroxymethyl-7,8-dihydropteridine diphosphate + 4-aminobenzoate ⇌ diphosphate(3-) + 7,8-dihydropteroate in the intracellular. 2-amino-4-hydroxy-6-hydroxymethyl-7,8-dihydropteridine-diphosphate:4-aminobenzoate 2-amino-4-hydroxydihydropteridine-6-methenyltransferase (EC 2.5.1.15), encoded by PM0439.
- H2O + 7,8-dihydropteroate ⇌ 4-aminobenzoate + 2-amino-6-(hydroxymethyl)-7,8-dihydropteridin-4-ol in the intracellular. 2-amino-4-hydroxy-6-hydroxymethyl-7,8-dihydropteridine:4-aminobenzoate 2-amino-4-hydroxydihydropteridine-6-methenyltransferase (EC 2.5.1.15), encoded by PM0439.
- H(+) + 2-Amino-4-hydroxy-6-hydroxymethyl-7,8-dihydropteridine diphosphate + AMP ⇌ ATP + 2-amino-6-(hydroxymethyl)-7,8-dihydropteridin-4-ol in the intracellular. ATP:2-amino-4-hydroxy-6-hydroxymethyl-7,8-dihydropteridine 6'-pyrophosphotransferase (EC 2.7.6.3), encoded by PM0865.
- 7,8-dihydroneopterin ⇌ glycolaldehyde + 2-amino-6-(hydroxymethyl)-7,8-dihydropteridin-4-ol in the intracellular. 2-amino-4-hydroxy-6-(D-erythro-1,2,3-trihydroxypropyl)-7,8-dihydropteridine glycolaldehyde-lyase (EC 4.1.2.25), encoded by PM1697.
- H(+) + pyruvate + 4-aminobenzoate ⇌ 4-amino-4-deoxychorismate(1-) in the intracellular. 4-amino-4-deoxychorismate pyruvate-lyase (EC 4.1.3.38), encoded by PM1465.
- chorismate(2-) + L-glutamine zwitterion ⇌ 4-amino-4-deoxychorismate(1-) + L-glutamate in the intracellular. chorismate:L-glutamine aminotransferase (EC 2.6.1.85), encoded by PM1463 or PM1464.
- Tetrahydrofolyl-[Glu](n) + ATP + L-glutamate ⇌ Tetrahydrofolyl-[Glu](n) + ADP + phosphate in the intracellular. Tetrahydrofolyl-[Glu](n):L-glutamate gamma-ligase (ADP-forming) (EC 6.3.2.17), encoded by PM0635.
- ATP + (6S)-5,6,7,8-tetrahydrofolate + L-glutamate ⇌ a tetrahydrofolate-glutamate + ADP + phosphate in the intracellular. Tetrahydrofolate:L-glutamate gamma-ligase (ADP-forming) (EC 6.3.2.17), encoded by PM0635.
- H2O + GTP ⇌ diphosphate(3-) + cyclic pyranopterin monophosphate hydrate in the intracellular. GTP 8,9-lyase (cyclic pyranopterin monophosphate-forming) (EC 4.1.99.18), encoded by PM0624 or PM0625.
- cyclic pyranopterin monophosphate hydrate + 2 a sulfur acceptor ⇌ Molybdopterin in the intracellular. R09395, encoded by PM0622 or PM0623.
- 2 H(+) + 2 NADPH + folate ⇌ 2 NADP(+) + (6S)-5,6,7,8-tetrahydrofolate in the intracellular. 5,6,7,8-tetrahydrofolate:NADP+ oxidoreductase (EC 1.5.1.3), encoded by PM1893.
- 3 H(+) + 7-cyano-7-deazaguanine + 2 NADPH ⇌ 7-ammoniomethyl-7-deazaguanine + 2 NADP(+) in the intracellular. 7-aminomethyl-7-carbaguanine:NADP+ oxidoreductase (EC 1.7.1.13), encoded by PM0476.
- H(+) + H2O + GTP ⇌ Formamidopyrimidine nucleoside triphosphate in the intracellular. GTP 8,9-hydrolase (EC 3.5.4.16), encoded by PM0693.
- H2O + Formamidopyrimidine nucleoside triphosphate ⇌ 2 H(+) + formate + triaminopyrimidine triphosphate in the intracellular. formamidopyrimidine nucleoside triphosphate amidohydrolase (EC 3.5.4.16), encoded by PM0693.
- H(+) + triaminopyrimidine triphosphate ⇌ 2,5-Diamino-6-(5'-triphosphoryl-3',4'-trihydroxy-2'-oxopentyl)- amino-4-oxopyrimidine in the intracellular. 2,5-Diaminopyrimidine nucleoside triphosphate mutase (EC 3.5.4.16), encoded by PM0693.
- H(+) + H2O + 7,8-dihydroneopterin 3'-triphosphate(4-) ⇌ 2,5-Diamino-6-(5'-triphosphoryl-3',4'-trihydroxy-2'-oxopentyl)- amino-4-oxopyrimidine in the intracellular. 2-Amino-4-hydroxy-6-(erythro-1,2,3-trihydroxypropyl) dihydropteridine triphosphate hydrolase (EC 3.5.4.16), encoded by PM0693.
- H(+) + H2O + 7-cyano-7-deazaguanine + ADP + phosphate ⇌ NH4(+) + ATP + 7-carboxy-7-deazaguanine in the intracellular. 7-carboxy-7-carbaguanine:ammonia ligase (ADP-forming) (EC 6.3.4.20), encoded by PM0186.
- H(+) + triphosphate(4-) + 6-pyruvoyl-5,6,7,8-tetrahydropterin ⇌ H(+) + 7,8-dihydroneopterin 3'-triphosphate(4-) in the intracellular. 2-amino-4-hydroxy-6-(erythro-1,2,3-trihydroxypropyl) dihydropteridine triphosphate lyase (EC 4.2.3.12), encoded by PM0185.
- H(+) + H2O + 7,8-dihydroneopterin 3'-triphosphate(4-) ⇌ 2 H(+) + 6-carboxy-5,6,7,8-tetrahydropterin + triphosphate(4-) + acetaldehyde in the intracellular. 7,8-dihydroneopterin 3'-triphosphate acetaldehyde-lyase (6-carboxy-5,6,7,8-tetrahydropterin and triphosphate-forming) (EC 4.1.2.50), encoded by PM0185.